# Microbial metabolism in diverse environments - Mus caroli (Ryukyu mouse) (part 2 of 2)
KEGG pathway mcal01120
Organism: Mus caroli (Ryukyu mouse) (Eukaryotes > Animals > Mammals > Rodents)
Genes are placed on KEGG's reference pathway by orthology. The organism may not use every step.

[Further reactions]
- 2-Oxoglutarate <=> Succinyl-CoA. 2-Oxoglutarate + CoA + NAD+ <=> Succinyl-CoA + CO2 + NADH + H+ (R08549, EC 1.2.1.105). Catalysed by 2-oxoglutarate dehydrogenase E1 component: Ogdh (110305771), Ogdhl (110309037); dihydrolipoyl dehydrogenase: Dld; 2-oxoglutarate dehydrogenase E2 component (dihydrolipoamide succinyltransferase): Dlst (110306416).
- L-Glutamate <=> 4-Aminobutanoate. L-Glutamate <=> 4-Aminobutanoate + CO2 (R00261, EC 4.1.1.15). Catalysed by glutamate decarboxylase: Gad2 (110285009), Gad1 (110309811).
- 4-Aminobutanoate <=> Succinate semialdehyde. 4-Aminobutanoate + 2-Oxoglutarate <=> Succinate semialdehyde + L-Glutamate (R01648, EC 2.6.1.19). Catalysed by 4-aminobutyrate aminotransferase / (S)-3-amino-2-methylpropionate transaminase: Abat (110311378).
- L-Glutamate <=> L-Glutamyl-tRNA(Glu). tRNA(Glu) + L-Glutamate + ATP <=> L-Glutamyl-tRNA(Glu) + Diphosphate + AMP (R05578, EC 6.1.1.17). Catalysed by glutamyl-tRNA synthetase: Ears2 (110297921); bifunctional glutamyl/prolyl-tRNA synthetase: Eprs1 (110305293).
- 5-Aminolevulinate <=> Porphobilinogen. 2 5-Aminolevulinate <=> Porphobilinogen + 2 H2O (R00036, EC 4.2.1.24). Catalysed by porphobilinogen synthase: Alad (110292654).
- Porphobilinogen <=> Hydroxymethylbilane. 4 Porphobilinogen + H2O <=> Hydroxymethylbilane + 4 Ammonia (R00084, EC 2.5.1.61). Catalysed by hydroxymethylbilane synthase: Hmbs (110301440).
- Hydroxymethylbilane <=> Uroporphyrinogen III. Hydroxymethylbilane <=> Uroporphyrinogen III + H2O (R03165, EC 4.2.1.75). Catalysed by uroporphyrinogen-III synthase: Uros (110298332).
- Isocitrate <=> 2-Oxoglutarate. Isocitrate + NAD+ <=> 2-Oxoglutarate + CO2 + NADH + H+ (R00709, EC 1.1.1.41). Catalysed by isocitrate dehydrogenase (NAD+): Idh3g (110286607), 110297767, Idh3a (110301150), Idh3b (110310423).
- 3-Phospho-D-glycerate <=> 3-Phosphonooxypyruvate. 3-Phospho-D-glycerate + NAD+ <=> 3-Phosphonooxypyruvate + NADH + H+ (R01513, EC 1.1.1.95). Catalysed by D-3-phosphoglycerate dehydrogenase / 2-oxoglutarate reductase: Phgdh (110291887).
- D-Ribose 5-phosphate <=> 5-Phospho-alpha-D-ribose 1-diphosphate. ATP + D-Ribose 5-phosphate <=> AMP + 5-Phospho-alpha-D-ribose 1-diphosphate (R01049, EC 2.7.6.1). Catalysed by ribose-phosphate pyrophosphokinase: Prps2 (110286493), Prps1 (110286752), Prps1l1 (110307059).
- L-Pipecolate <=> (S)-2,3,4,5-Tetrahydropyridine-2-carboxylate. L-Pipecolate + Oxygen <=> (S)-2,3,4,5-Tetrahydropyridine-2-carboxylate + Hydrogen peroxide (R02204, EC 1.5.3.7). Catalysed by sarcosine oxidase / L-pipecolate oxidase: Pipox (110304694).
- L-2-Aminoadipate 6-semialdehyde <=> L-2-Aminoadipate. L-2-Aminoadipate 6-semialdehyde + NAD+ + H2O <=> L-2-Aminoadipate + NADH + H+ (R03102, EC 1.2.1.31). Catalysed by aldehyde dehydrogenase family 7 member A1: Aldh7a1.
- L-2-Aminoadipate 6-semialdehyde <=> L-2-Aminoadipate. L-2-Aminoadipate 6-semialdehyde + NADP+ + H2O <=> L-2-Aminoadipate + NADPH + H+ (R03103, EC 1.2.1.31). Catalysed by aldehyde dehydrogenase family 7 member A1: Aldh7a1.
- L-Serine <=> 5,10-Methylenetetrahydromethanopterin. L-Serine + 5,6,7,8-Tetrahydromethanopterin <=> 5,10-Methylenetetrahydromethanopterin + Glycine + H2O (R09099, EC 2.1.2.1). Catalysed by glycine hydroxymethyltransferase: Shmt2, Shmt1.
- 2-Phospho-D-glycerate <=> 3-Phospho-D-glycerate (R01518, EC 5.4.2.11). Catalysed by 2,3-bisphosphoglycerate-dependent phosphoglycerate mutase: Pgam1 (110285594), Pgam2 (110305623); bisphosphoglycerate/phosphoglycerate mutase: Bpgm (110296243).
- alpha-D-Glucose 6-phosphate <=> beta-D-Fructose 6-phosphate (R02740, EC 5.3.1.9). Catalysed by glucose-6-phosphate isomerase: Gpi.
- Homogentisate <=> 4-Maleylacetoacetate. Homogentisate + Oxygen <=> 4-Maleylacetoacetate (R02519, EC 1.13.11.5). Catalysed by homogentisate 1,2-dioxygenase: Hgd (110311431).
- 4-Maleylacetoacetate <=> 4-Fumarylacetoacetate (R03181, EC 5.2.1.2). Catalysed by maleylacetoacetate isomerase: Gstz1 (110307414).
- 3-Fumarylpyruvate <=> Fumarate + Pyruvate. 3-Fumarylpyruvate + H2O <=> Fumarate + Pyruvate (R01085, EC 3.7.1.5). Catalysed by acylpyruvate hydrolase: Fahd1 (110312504).
- Gentisate aldehyde <=> 2,5-Dihydroxybenzoate. 2,5-Dihydroxybenzoate + Hydrogen peroxide <=> Gentisate aldehyde + Oxygen + H2O (R02657, EC 1.2.3.1). Catalysed by aldehyde oxidase: 110290283, Aox1 (110290296), 110291452, 110301976.
- S-(Hydroxymethyl)glutathione <=> S-Formylglutathione. S-(Hydroxymethyl)glutathione + NAD+ <=> S-Formylglutathione + NADH + H+ (R06983, EC 1.1.1.284). Catalysed by S-(hydroxymethyl)glutathione dehydrogenase / alcohol dehydrogenase: Adh5 (110291938), 110304201.
- S-Formylglutathione <=> Formate. S-Formylglutathione + H2O <=> Formate + Glutathione (R00527, EC 3.1.2.12). Catalysed by S-formylglutathione hydrolase: Esd (110309169).
- 5-Methyltetrahydrofolate <=> 5,10-Methylenetetrahydrofolate. 5-Methyltetrahydrofolate + NADP+ <=> 5,10-Methylenetetrahydrofolate + NADPH + H+ (R01224, EC 1.5.1.53). Catalysed by methylenetetrahydrofolate reductase (NADPH): Mthfr (110293543).
- D-Gluconic acid <=> 6-Phospho-D-gluconate. ATP + D-Gluconic acid <=> ADP + 6-Phospho-D-gluconate (R01737, EC 2.7.1.12). Catalysed by gluconokinase: Idnk (110308189).
- Xanthine <=> Urate. Xanthine + NAD+ + H2O <=> Urate + NADH + H+ (R02103, EC 1.17.1.4). Catalysed by xanthine dehydrogenase/oxidase: Xdh (110312137).
- Urate <=> 5-Hydroxyisourate. Urate + Oxygen + H2O <=> 5-Hydroxyisourate + Hydrogen peroxide (R02106, EC 1.7.3.3). Catalysed by urate oxidase: 110291256.
- 5-Hydroxyisourate <=> 5-Hydroxy-2-oxo-4-ureido-2,5-dihydro-1H-imidazole-5-carboxylate. 5-Hydroxyisourate + H2O <=> 5-Hydroxy-2-oxo-4-ureido-2,5-dihydro-1H-imidazole-5-carboxylate (R06601, EC 3.5.2.17). Catalysed by 5-hydroxyisourate hydrolase: 110298313.
- Allantoate <=> (S)-Ureidoglycolate + Urea. Allantoate + H2O <=> (S)-Ureidoglycolate + Urea (R02422, EC 3.5.3.4). Catalysed by allantoicase: Allc (110307031).
- Ammonia <=> L-Glutamine. ATP + L-Glutamate + Ammonia <=> ADP + Orthophosphate + L-Glutamine (R00253, EC 6.3.1.2). Catalysed by glutamine synthetase: Glul (110296271).
- 1,3,7-Trimethyluric acid <=> 3,6,8-Trimethylallantoin. 1,3,7-Trimethyluric acid + Oxygen + 2 H2O <=> 3,6,8-Trimethylallantoin + CO2 + Hydrogen peroxide (R07981, EC 1.7.3.3). Catalysed by urate oxidase: 110291256.
- 3'-Phosphoadenylyl sulfate <=> Adenylyl sulfate. 3'-Phosphoadenylyl sulfate + H2O <=> Adenylyl sulfate + Orthophosphate (R00508, EC 3.1.3.7). Catalysed by 3'(2'), 5'-bisphosphate nucleotidase: Bpnt1 (110294423); Golgi-resident PAP phosphatase: Bpnt2 (110292765).
- Sulfite <=> Sulfate. Sulfite + Oxygen + H2O <=> Sulfate + Hydrogen peroxide (R00533, EC 1.8.3.1). Catalysed by sulfite oxidase: Suox (110303237).
- Hydrogen sulfide <=> S-Sulfanylglutathione. Hydrogen sulfide + Glutathione + Quinone <=> S-Sulfanylglutathione + Hydroquinone (R11929, EC 1.8.5.8). Catalysed by eukaryotic sulfide quinone oxidoreductase: Sqor (110312539).
- S-Sulfanylglutathione <=> Sulfite. S-Sulfanylglutathione + Oxygen + H2O <=> Glutathione + Sulfite (R08678, EC 1.13.11.18). Catalysed by sulfur dioxygenase: Ethe1 (110299108).
- Methanethiol <=> Hydrogen sulfide. Methanethiol + Oxygen + H2O <=> Hydrogen sulfide + Formaldehyde + Hydrogen peroxide (R01851, EC 1.8.3.4). Catalysed by methanethiol oxidase: Selenbp1 (110291878).
- Thiosulfate <=> Sulfite. Thiosulfate + Cyanide ion <=> Sulfite + Thiocyanate (R01931, EC 2.8.1.1). Catalysed by thiosulfate/3-mercaptopyruvate sulfurtransferase: Mpst (110310352), Tst (110310958).
- Carbamoyl phosphate <=> Ammonia + CO2. 2 ATP + Ammonia + CO2 + H2O <=> 2 ADP + Orthophosphate + Carbamoyl phosphate (R00149, EC 6.3.4.16). Catalysed by carbamoyl-phosphate synthase (ammonia): Cps1 (110289777).
- D-Glucose 1-phosphate <=> UDP-glucose. UTP + D-Glucose 1-phosphate <=> Diphosphate + UDP-glucose (R00289, EC 2.7.7.9). Catalysed by UTP--glucose-1-phosphate uridylyltransferase: Ugp2 (110304755).
- UDP-glucose <=> UDP-glucuronate. UDP-glucose + H2O + 2 NAD+ <=> UDP-glucuronate + 2 NADH + 2 H+ (R00286, EC 1.1.1.22). Catalysed by UDPglucose 6-dehydrogenase: Ugdh (110294637).
- O-Phospho-L-serine <=> L-Serine. O-Phospho-L-serine + H2O <=> L-Serine + Orthophosphate (R00582, EC 3.1.3.3). Catalysed by phosphoserine phosphatase: Psph (110294684).
- Ethanol <=> Acetaldehyde. Ethanol + NADP+ <=> Acetaldehyde + NADPH + H+ (R00746, EC 1.1.1.2). Catalysed by alcohol dehydrogenase (NADP+): Akr1a1 (110292309).
- Ethanol <=> Acetaldehyde. Ethanol + NAD+ <=> Acetaldehyde + NADH + H+ (R00754, EC 1.1.1.1). Catalysed by S-(hydroxymethyl)glutathione dehydrogenase / alcohol dehydrogenase: Adh5, 110304201.
- D-Fructose <=> D-Fructose 1-phosphate. ATP + D-Fructose <=> ADP + D-Fructose 1-phosphate (R00866, EC 2.7.1.3). Catalysed by ketohexokinase: Khk (110294244).
- D-Fructose 1-phosphate <=> Glycerone phosphate. D-Fructose 1-phosphate <=> Glycerone phosphate + D-Glyceraldehyde (R02568, EC 4.1.2.13). Catalysed by fructose-bisphosphate aldolase, class I: Aldob, Aldoa, Aldoc.
- alpha-D-Glucose <=> beta-D-Glucose (R01602, EC 5.1.3.3). Catalysed by aldose 1-epimerase: Galm (110284194).
- D-Glucono-1,5-lactone <=> D-Gluconic acid. D-Glucono-1,5-lactone + H2O <=> D-Gluconic acid (R01519, EC 3.1.1.17). Catalysed by gluconolactonase: Rgn (110287038).
- beta-D-Glucose <=> beta-D-Glucose 6-phosphate. ATP + beta-D-Glucose <=> ADP + beta-D-Glucose 6-phosphate (R01600, EC 2.7.1.1, 2.7.1.2). Catalysed by hexokinase: Hk2 (110296267), Hk1 (110302692), Hkdc1 (110303354), Hk3 (110307543); glucokinase: Gck (110305090).
- beta-D-Glucose <=> beta-D-Glucose 6-phosphate. beta-D-Glucose + ADP <=> beta-D-Glucose 6-phosphate + AMP (R09086, EC 2.7.1.147). Catalysed by ADP-dependent glucokinase: Adpgk (110301455).
- alpha-D-Glucose <=> alpha-D-Glucose 6-phosphate. ATP + alpha-D-Glucose <=> ADP + alpha-D-Glucose 6-phosphate (R01786, EC 2.7.1.1, 2.7.1.2). Catalysed by hexokinase: Hk2, Hk1, Hkdc1, Hk3; glucokinase: Gck.
- alpha-D-Glucose <=> alpha-D-Glucose 6-phosphate. alpha-D-Glucose + ADP <=> alpha-D-Glucose 6-phosphate + AMP (R09085, EC 2.7.1.147). Catalysed by ADP-dependent glucokinase: Adpgk.
- D-Glucose 1-phosphate <=> alpha-D-Glucose 6-phosphate (R00959, EC 5.4.2.2). Catalysed by phosphoglucomutase: Pgm1 (110292202); phosphoglucomutase / phosphopentomutase: Pgm2 (110294475).
- Butanoyl-CoA <=> Crotonoyl-CoA. Butanoyl-CoA + FAD <=> FADH2 + Crotonoyl-CoA (R01175, EC 1.3.8.1). Catalysed by butyryl-CoA dehydrogenase: Acads (110294359).
- Benzoyl phosphate <=> Benzoate. Benzoyl phosphate + H2O <=> Benzoate + Orthophosphate (R01421, EC 3.6.1.7). Catalysed by acylphosphatase: Acyp2 (110305058), Acyp1 (110306922).
- Pyridoxal <=> 4-Pyridoxate. Pyridoxal + Oxygen + H2O <=> 4-Pyridoxate + Hydrogen peroxide (R01709, EC 1.2.3.1). Catalysed by aldehyde oxidase: 110290283, Aox1, 110291452, 110301976.
- Pyridoxamine <=> Pyridoxal. Pyridoxamine + H2O + Oxygen <=> Pyridoxal + Ammonia + Hydrogen peroxide (R01710, EC 1.4.3.5). Catalysed by pyridoxamine 5'-phosphate oxidase: Pnpo (110305031).
- Pyridoxine <=> Pyridoxal. Pyridoxine + Oxygen <=> Pyridoxal + Hydrogen peroxide (R01711, EC 1.4.3.5). Catalysed by pyridoxamine 5'-phosphate oxidase: Pnpo.
- L-Threonine <=> Glycine. L-Threonine <=> Glycine + Acetaldehyde (R00751, EC 4.1.2.48). Catalysed by threonine aldolase: 110305962.
- (S)-Lactate <=> Pyruvate. (S)-Lactate + NAD+ <=> Pyruvate + NADH + H+ (R00703, EC 1.1.1.27). Catalysed by L-lactate dehydrogenase: Ldhal6b (110284102), Ldhb (110296028), 110296103, 110297508, 110297509.
- epsilon-Caprolactone <=> 6-Hydroxyhexanoic acid. epsilon-Caprolactone + H2O <=> 6-Hydroxyhexanoic acid (R03751, EC 3.1.1.17). Catalysed by gluconolactonase: Rgn.
- 6-Hydroxyhexanoic acid <=> Adipate semialdehyde. 6-Hydroxyhexanoic acid + NADP+ <=> Adipate semialdehyde + NADPH + H+ (R05231, EC 1.1.1.2). Catalysed by alcohol dehydrogenase (NADP+): Akr1a1.
- 3-Hydroxy-3-(4-methylpent-3-en-1-yl)glutaryl-CoA <=> 7-Methyl-3-oxo-6-octenoyl-CoA. 3-Hydroxy-3-(4-methylpent-3-en-1-yl)glutaryl-CoA <=> 7-Methyl-3-oxo-6-octenoyl-CoA + Acetate (R08090, EC 4.1.3.4). Catalysed by hydroxymethylglutaryl-CoA lyase: Hmgcl (110293494), Hmgcll1 (110301939).
- 3-Hydroxy-5-methylhex-4-enoyl-CoA <=> 5-Methyl-3-oxo-4-hexenoyl-CoA. 3-Hydroxy-5-methylhex-4-enoyl-CoA + NAD+ <=> 5-Methyl-3-oxo-4-hexenoyl-CoA + NADH + H+ (R08094, EC 1.1.1.35). Catalysed by 3-hydroxyacyl-CoA dehydrogenase: Hadh.
- O-Phospho-L-serine <=> 3-Phosphonooxypyruvate. O-Phospho-L-serine + 2-Oxoglutarate <=> 3-Phosphonooxypyruvate + L-Glutamate (R04173, EC 2.6.1.52). Catalysed by phosphoserine aminotransferase: Psat1 (110285401).
- Protoanemonin <=> cis-Acetylacrylate. Protoanemonin + H2O <=> cis-Acetylacrylate (R05510, EC 3.1.1.45). Catalysed by carboxymethylenebutenolidase: Cmbl (110310309).
- cis-4-Carboxymethylenebut-2-en-4-olide <=> 2-Maleylacetate. cis-4-Carboxymethylenebut-2-en-4-olide + H2O <=> 2-Maleylacetate (R03893, EC 3.1.1.45). Catalysed by carboxymethylenebutenolidase: Cmbl.
- Chloroacetaldehyde <=> Chloroacetic acid. Chloroacetaldehyde + NAD+ + H2O <=> Chloroacetic acid + NADH + H+ (R05286, EC 1.2.1.3). Catalysed by aldehyde dehydrogenase (NAD+): Aldh1b1, Aldh2, Aldh16a1, Aldh3a2.
- trans-3-Chloro-2-propene-1-ol <=> trans-3-Chloroallyl aldehyde. trans-3-Chloro-2-propene-1-ol + NAD+ <=> trans-3-Chloroallyl aldehyde + NADH + H+ (R05233, EC 1.1.1.1). Catalysed by S-(hydroxymethyl)glutathione dehydrogenase / alcohol dehydrogenase: Adh5, 110304201.
- trans-3-Chloroallyl aldehyde <=> trans-3-Chloroacrylic acid. trans-3-Chloroallyl aldehyde + H2O <=> trans-3-Chloroacrylic acid + 2 H+ (R05237, EC 1.2.1.3). Catalysed by aldehyde dehydrogenase (NAD+): Aldh1b1, Aldh2, Aldh16a1, Aldh3a2.
- cis-3-Chloro-2-propene-1-ol <=> cis-3-Chloroallyl aldehyde. cis-3-Chloro-2-propene-1-ol + NAD+ <=> cis-3-Chloroallyl aldehyde + NADH + H+ (R05234, EC 1.1.1.1). Catalysed by S-(hydroxymethyl)glutathione dehydrogenase / alcohol dehydrogenase: Adh5, 110304201.
- cis-3-Chloroallyl aldehyde <=> cis-3-Chloroacrylic acid. cis-3-Chloroallyl aldehyde + H2O <=> cis-3-Chloroacrylic acid + 2 H+ (R05238, EC 1.2.1.3). Catalysed by aldehyde dehydrogenase (NAD+): Aldh1b1, Aldh2, Aldh16a1, Aldh3a2.
- Phenylacetaldehyde <=> Phenylacetic acid. Phenylacetaldehyde + NAD+ + H2O <=> Phenylacetic acid + NADH + H+ (R02536, EC 1.2.1.5). Catalysed by aldehyde dehydrogenase (NAD(P)+): Aldh3b1, Aldh3b2, Aldh3a1.
- Phenylacetaldehyde <=> Phenylacetic acid. Phenylacetaldehyde + NADP+ + H2O <=> Phenylacetic acid + NADPH + H+ (R02537, EC 1.2.1.5). Catalysed by aldehyde dehydrogenase (NAD(P)+): Aldh3b1, Aldh3b2, Aldh3a1.
- cis-2-Chloro-4-carboxymethylenebut-2-en-1,4-olide <=> 2-Chloromaleylacetate. cis-2-Chloro-4-carboxymethylenebut-2-en-1,4-olide + H2O <=> 2-Chloromaleylacetate (R05511, EC 3.1.1.45). Catalysed by carboxymethylenebutenolidase: Cmbl.
- trans-4-Carboxymethylenebut-2-en-4-olide <=> 2-Maleylacetate. trans-4-Carboxymethylenebut-2-en-4-olide + H2O <=> 2-Maleylacetate (R06838, EC 3.1.1.45). Catalysed by carboxymethylenebutenolidase: Cmbl.
- 2,5-Dichloro-carboxymethylenebut-2-en-4-olide <=> 2,5-Dichloro-4-oxohex-2-enedioate. 2,5-Dichloro-carboxymethylenebut-2-en-4-olide + H2O <=> 2,5-Dichloro-4-oxohex-2-enedioate (R06835, EC 3.1.1.45). Catalysed by carboxymethylenebutenolidase: Cmbl.
- 1-Hydroxymethylnaphthalene <=> 1-Naphthaldehyde. 1-Hydroxymethylnaphthalene + NAD+ <=> 1-Naphthaldehyde + NADH + H+ (R06917, EC 1.1.1.1). Catalysed by S-(hydroxymethyl)glutathione dehydrogenase / alcohol dehydrogenase: Adh5, 110304201.
- (2-Naphthyl)methanol <=> 2-Naphthaldehyde. (2-Naphthyl)methanol + NAD+ <=> 2-Naphthaldehyde + NADH + H+ (R06927, EC 1.1.1.1). Catalysed by S-(hydroxymethyl)glutathione dehydrogenase / alcohol dehydrogenase: Adh5, 110304201.
- 2,4-Diamino-6-nitrotoluene <=> 4-Acetamido-2-amino-6-nitrotoluene. 2,4-Diamino-6-nitrotoluene + Acetyl-CoA <=> 4-Acetamido-2-amino-6-nitrotoluene + CoA (R08036, EC 2.3.1.5). Catalysed by arylamine N-acetyltransferase: 110300118, 110300659, 110300688.
- 5-Fluoromuconolactone <=> 2-Maleylacetate. 5-Fluoromuconolactone + H2O <=> 2-Maleylacetate + Hydrofluoric acid (R08120, EC 3.1.1.45). Catalysed by carboxymethylenebutenolidase: Cmbl.
- 4-Fluoromuconolactone <=> 2-Maleylacetate. 4-Fluoromuconolactone + H2O <=> 2-Maleylacetate + Hydrofluoric acid (R08121, EC 3.1.1.45). Catalysed by carboxymethylenebutenolidase: Cmbl.
- L-Fucose <=> L-Fucono-1,5-lactone. L-Fucose + NAD+ <=> L-Fucono-1,5-lactone + NADH + H+ (R08926, EC 1.1.1.122). Catalysed by D-threo-aldose 1-dehydrogenase: Hsd17b14 (110299387).
- L-Fuconate <=> 2-Dehydro-3-deoxy-L-fuconate. L-Fuconate <=> 2-Dehydro-3-deoxy-L-fuconate + H2O (R03688, EC 4.2.1.68). Catalysed by L-fuconate dehydratase: Enosf1 (110294177).
- 2,3,5-Trichlorodienelactone <=> 2,3,5-Trichloromaleylacetate. 2,3,5-Trichlorodienelactone + H2O <=> 2,3,5-Trichloromaleylacetate (R09136, EC 3.1.1.45). Catalysed by carboxymethylenebutenolidase: Cmbl.
- 3-Chloro-2-methyldienelactone <=> 3-Chloro-2-methylmaleylacetate. 3-Chloro-2-methyldienelactone + H2O <=> 3-Chloro-2-methylmaleylacetate (R09220, EC 3.1.1.45). Catalysed by carboxymethylenebutenolidase: Cmbl.
- 2-Chloro-5-methyl-cis-dienelactone <=> 2-Chloro-5-methylmaleylacetate. 2-Chloro-5-methyl-cis-dienelactone + H2O <=> 2-Chloro-5-methylmaleylacetate (R09222, EC 3.1.1.45). Catalysed by carboxymethylenebutenolidase: Cmbl.

[Other genes on the map]
- Amacr (110310629): alpha-methylacyl-CoA racemase [K01796; EC 5.1.99.4]
- Fuom (110298955): L-fucose mutarotase [K02431; EC 5.1.3.29]
- Pdhx (110285583): dihydrolipoamide dehydrogenase-binding protein of pyruvate dehydrogenase complex [K13997]

[Modules complete in this genome]
- Pentose phosphate pathway (Pentose phosphate cycle) (M00004)
- Pentose phosphate pathway, oxidative phase, glucose-6P => ribulose-5P (M00006)
- Pentose phosphate pathway, non-oxidative phase, fructose-6P => ribose-5P (M00007)
